Organism: Escherichia coli
Category: Metabolite Pathway / Metabolic

Description
Phospholipids are membrane components in E. coli. The major phospholipids of E. coli are phosphatidylethanolamine, phosphatidylglycerol, and cardiolipin. All phospholipids contain sn-glycerol-3-phosphate esterified with fatty acids at the sn-1 and sn-2 positions. The reaction starts from a glycerone phosphate (dihydroxyacetone phosphate) produced in glycolysis. The glycerone phosphate is transformed into an sn-glycerol 3-phosphate (glycerol 3 phosphate) by NADPH-driven glycerol-3-phosphate dehydrogenase. sn-Glycerol 3-phosphate is transformed to a 1-acyl-sn-glycerol 3-phosphate (lysophosphatidic acid). This can be achieved by an sn-glycerol-3-phosphate acyltransferase that interacts either with a long-chain acyl-CoA or with an acyl-[acp]. The 1-acyl-sn-glycerol 3-phosphate is transformed into a 1,2-diacyl-sn-glycerol 3-phosphate (phosphatidic acid) through a 1-acylglycerol-3-phosphate O-acyltransferase. This compound is then converted into a CPD-diacylglycerol through a CTP phosphatidate cytididyltransferase. CPD-diacylglycerol can be transformed either into an L-1-phosphatidylserine or an L-1-phosphatidylglycerol-phosphate through a phosphatidylserine synthase or a phosphatidylglycerophosphate synthase, respectively. The L-1-phosphatidylserine transforms into L-1-phosphatidylethanolamine through a phosphatidylserine decarboxylase. On the other hand, L-1-phosphatidylglycerol-phosphate gets transformed into an L-1-phosphatidyl-glycerol through a phosphatidylglycerophosphatase. These 2 products combine to produce a cardiolipin and an ethanolamine. The L-1 phosphatidyl-glycerol can also interact with cardiolipin synthase resulting in a glycerol and a cardiolipin.

Proteins
1-acyl-sn-glycerol-3-phosphate acyltransferase (plsC, P26647); Glycerol-3-phosphate dehydrogenase [NAD(P)+] (gpsA, P0A6S7); Phosphatidylglycerophosphatase A (pgpA, P18200); CDP-diacylglycerol--serine O-phosphatidyltransferase (pssA, P23830); Acyl carrier protein (acpP, P0A6A8); Glycerol-3-phosphate acyltransferase (plsB, P0A7A7); CDP-diacylglycerol--glycerol-3-phosphate 3-phosphatidyltransferase (pgsA, P0ABF8); cardiolipin synthase c (clsC, P75919); Phosphatidate cytidylyltransferase (cdsA, P0ABG1); Phosphatidylglycerophosphatase B (pgpB, P0A924)

Metabolites
CDP-DG(19:1(9Z)/18:1(9Z)); CL(18:1(9Z)/18:1(9Z)/18:1(9Z)/17:0cycw7c); Coenzyme A; Cytidine monophosphate; Cytidine triphosphate; DG(19:1(9Z)/18:1(9Z)/0:0); Dihydroxyacetone phosphate; Ethanolamine; Glycerol 3-phosphate; Hydrogen Ion; L-Serine; LPA(18:1(9Z)/0:0); NADP; NADPH; Octadecenoyl-CoA (N-C18:1CoA); PE(18:0/17:0cycw7c); PG(18:1(9Z)/18:1(9Z)); PGP(18:1(9Z)/18:1(9Z)); PS(19:iso/18:1(9Z)); Phosphate; Pyrophosphate; Stearoyl-CoA; Water

Reactions
1. Dihydroxyacetone phosphate + Hydrogen Ion + NADPH => NADP + Glycerol 3-phosphate; catalyst: glycerol-3-phosphate dehydrogenase (aerobic) (gpsA); EC 1.1.1.94
2. Acyl carrier protein (acpP) + Glycerol 3-phosphate => Acyl carrier protein (acpP) + LPA(18:1(9Z)/0:0); catalyst: Glycerol-3-phosphate acyltransferase (plsB)
3. LPA(18:1(9Z)/0:0) + Stearoyl-CoA => Coenzyme A + DG(19:1(9Z)/18:1(9Z)/0:0); catalyst: 1-acyl-sn-glycerol-3-phosphate acyltransferase (plsC)
4. Cytidine triphosphate + Hydrogen Ion + DG(19:1(9Z)/18:1(9Z)/0:0) => CDP-DG(19:1(9Z)/18:1(9Z)) + Pyrophosphate; catalyst: Phosphatidate cytidylyltransferase (cdsA)
5. CDP-DG(19:1(9Z)/18:1(9Z)) + Glycerol 3-phosphate => Cytidine monophosphate + Hydrogen Ion + PGP(18:1(9Z)/18:1(9Z)); catalyst: CDP-diacylglycerol--glycerol-3-phosphate 3-phosphatidyltransferase (pgsA)
6. Water + PGP(18:1(9Z)/18:1(9Z)) => PG(18:1(9Z)/18:1(9Z)) + Phosphate; catalyst: phosphatidylglycerophosphatase (pgpB, pgpA)
7. PG(18:1(9Z)/18:1(9Z)) + PE(18:0/17:0cycw7c) => Ethanolamine + CL(18:1(9Z)/18:1(9Z)/18:1(9Z)/17:0cycw7c); catalyst: cardiolipin synthase c (clsC)
8. CDP-DG(19:1(9Z)/18:1(9Z)) + L-Serine => Cytidine monophosphate + Hydrogen Ion + PS(19:iso/18:1(9Z)); catalyst: CDP-diacylglycerol--serine O-phosphatidyltransferase (pssA)
9. Acyl carrier protein (acpP) + LPA(18:1(9Z)/0:0) => Acyl carrier protein (acpP) + DG(19:1(9Z)/18:1(9Z)/0:0); catalyst: 1-acyl-sn-glycerol-3-phosphate acyltransferase (plsC)
10. Octadecenoyl-CoA (N-C18:1CoA) + Glycerol 3-phosphate => Coenzyme A + LPA(18:1(9Z)/0:0); catalyst: Glycerol-3-phosphate acyltransferase (plsB)

Linked pathways
glycolysis and pyruvate dehydrogenase (SMP00807)

References
PMID 26443744, PMID 8041620, PMID 9278503, PMID 16738553, PMID 10074094, PMID 6251087, PMID 6997313, PMID 1557036, PMID 2995358, PMID 2002065, PMID 9205837, PMID 3042771, PMID 7610040, PMID 3003065, PMID 8195097, PMID 9097040, PMID 2846511, PMID 8940025

Pathway: Phospholipid Biosynthesis CL(18:1(9Z)/18:1(9Z)/18:1(9Z)/17:0cycw7) (SMP0001702, PW001687)